One subsystem of HeartModel (csbl/Jenior_RIPTiDe_2020), a genome-scale metabolic model of Homo sapiens: 121 reactions and 141 genes.

1. RCR10028, EC 4.2.1.3
   citrate ⇌ isocitrate  (cytosol)
   Genes: ACO1 or IREB2
   Evidence: PMID 10419470, 17244191, 17244192

2. RCR11657, EC 1.1.1.42
   isocitrate + NADP+ → AKG + CO2 + H+ + NADPH  (cytosol)
   Genes: IDH1 or IDH2

3. RCR11667, EC 1.1.1.42
   H+ + NADPH + oxalosuccinate ⇌ isocitrate + NADP+  (cytosol)
   Genes: IDH1 or IDH2

4. RCR10083, EC 1.1.1.27
   H+ + NADH + pyruvate ⇌ L-lactate + NAD+  (compartment p)
   Genes: LDHB or LDHC or UEVLD or LDHAL6B or LDHAL6A

5. RCR10105, EC 4.2.1.2
   fumarate + H2O ⇌ malate  (cytosol)
   Genes: FH

6. RCR10164, EC 1.1.1.37
   H+ + NADH + OAA ⇌ malate + NAD+  (cytosol)
   Genes: MDH1 or MDH1B

7. RCR11070, EC 1.1.1.38, 1.1.1.40
   malate + NADP+ → CO2 + H+ + NADPH + pyruvate  (cytosol)
   Genes: ME1 or RWDD2A

8. RCR10441, EC 1.1.1.27
   H+ + NADH + pyruvate ⇌ L-lactate + NAD+  (cytosol)
   Genes: LDHB or LDHC or UEVLD or LDHAL6B or LDHAL6A

9. RCR21044, EC 1.1.2.4
   2 ferricytochrome C [mitochondrion] + L-lactate [cytosol] → 2 ferrocytochrome C [mitochondrion] + 2 H+ [cytosol] + pyruvate [cytosol]
   Genes: LDHD or CYB5D1

10. RCR11085, EC 1.1.2.4
   D-lactate + NAD+ ⇌ H+ + NADH + pyruvate  (cytosol)
   Genes: LDHD

11. RCR10106, EC 4.2.1.3
   cis-aconitate + H2O ⇌ citrate  (mitochondrion)
   Genes: ACO1 or ACO2

12. RCR11661, EC 2.3.3.1, 2.3.3.3
   citrate + CoA ⇌ acetyl-CoA + H2O + OAA  (mitochondrion)
   Genes: CS

13. RCR11660, EC 1.1.1.37
   H+ + NADH + OAA ⇌ malate + NAD+  (mitochondrion)
   Genes: MDH2

14. RCR10281, EC 1.1.1.38, 1.1.1.39
   malate + NAD+ → CO2 + H+ + NADH + pyruvate  (mitochondrion)
   Genes: ME3 or ME2

15. RCR10275, EC 1.2.4.1, 2.3.1.12, 1.8.1.4, 1.2.1.51
   CoA + NAD+ + pyruvate → acetyl-CoA + CO2 + H+ + NADH  (mitochondrion)
   Genes: (PDHA1 or PDHA2) and PDHB and DLAT and DLD

16. RCR10446, EC 1.2.4.1
   lipoamide + pyruvate → CO2 + S-acetyldihydrolipoamide  (mitochondrion)
   Genes: (PDHA1 or PDHA2) and PDHB

17. RCR14187, EC 2.3.1.12
   CoA + S-acetyldihydrolipoamide → acetyl-CoA + dihydrolipoamide  (mitochondrion)
   Genes: (PDHA1 or PDHA2) and PDHB and DLAT and DLD

18. RCR14482, EC 2.3.1.61
   CoA + S-succinyldihydrolipoamide ⇌ dihydrolipoamide + succinyl-CoA  (mitochondrion)
   Genes: DLST

19. RCR11658, EC 2.8.3.5
   acetoacetate + succinyl-CoA → acetoacetyl-CoA + succinate  (mitochondrion)
   Genes: OXCT1 or OXCT2
   Evidence: PMID 10964512, 11756565

20. RCR11662, EC 6.2.1.4
   CoA + GTP + succinate ⇌ GDP + Pi + succinyl-CoA  (mitochondrion)
   Genes: SUCLG1 and (SUCLG2 or SUCLA2)
   Evidence: PMID 9765291

21. RCR11663, EC 6.2.1.5
   ADP + Pi + succinyl-CoA ⇌ ATP + CoA + succinate  (mitochondrion)
   Genes: SUCLG1 and (SUCLG2 or SUCLA2)
   Evidence: PMID 9765291

22. RCR11674, EC 1.3.5.1
   FADH2 + fumarate ⇌ FAD + succinate  (mitochondrion)
   Genes: SDHA and SDHB and SDHC and SDHD
   Evidence: PMID 6945861

23. RCR14481, EC 1.3.5.1
   fumarate + ubiquinol ⇌ succinate + ubiquinone  (mitochondrion)
   Genes: SDHA and SDHB and SDHC and SDHD
   Evidence: PMID 2843227

24. RCR11072, EC 6.4.1.1
   ATP + H+ + HCO3- + pyruvate → ADP + OAA + Pi  (mitochondrion)
   Genes: PC
   Evidence: PMID 6548474

25. RCR11087, EC 1.1.1.27
   H+ + NADH + pyruvate ⇌ L-lactate + NAD+  (mitochondrion)
   Genes: LDHAL6A or LDHA or LDHB or LDHC or LDHAL6B

26. RCR10282, EC 1.1.1.38, 1.1.1.40
   malate + NADP+ → CO2 + H+ + NADPH + pyruvate  (mitochondrion)
   Genes: ME3 or ME2

27. RCR11665, EC 4.2.1.2
   fumarate + H2O ⇌ malate  (mitochondrion)
   Genes: FH

28. RCR11670, EC 4.1.-.-
   citrate → acetate + OAA  (mitochondrion)
   Genes: CLYBL
   Evidence: PMID 11741334

29. RCR10144, EC 6.2.1.1
   acetate + ATP + CoA → acetyl-CoA + AMP + PPi  (mitochondrion)
   Genes: ACSS1 or ACSS3
   Evidence: PMID 11150295, 4326157

30. RCR10149, EC 1.2.1.4, 1.2.1.5
   acetaldehyde + H2O + NAD+ → acetate + H+ + NADH  (cytosol)
   Genes: ALDH3A1 or ALDH1A3 or ALDH3B1 or ALDH3B2
   Evidence: PMID 12616643

31. RCR10002, EC 6.2.1.1
   acetate + ATP + CoA → acetyl-CoA + AMP + PPi  (cytosol)
   Genes: ACSS2
   Evidence: PMID 10843999, 12623130

32. RCR10465, EC 2.3.1.9
   acetoacetyl-CoA + CoA ⇌ 2 acetyl-CoA  (cytosol)
   Genes: ACAT2

33. RCR11021, EC 6.2.1.1
   acetate + ATP → acetyl adenylate + PPi  (cytosol)
   Genes: ACSS2

34. RCR11020, EC 6.2.1.1
   acetyl adenylate + CoA → acetyl-CoA + AMP  (cytosol)
   Genes: ACSS2

35. RCR10152, EC 1.1.1.27
   2-hydroxybutyrate + NAD+ ⇌ 2-oxobutyrate + H+ + NADH  (cytosol)
   Genes: LDHB or LDHC or UEVLD or LDHAL6B or LDHAL6A
   Evidence: PMID 10108, 21765

36. RCR10230, EC 2.7.2.3
   1,3-bisphospho-D-glycerate + ADP ⇌ 3-phospho-D-glycerate + ATP  (cytosol)
   Genes: PGK1 or PGK2 or MIA3 or CRISP3

37. RCR10444, EC 5.4.2.1, 5.4.2.4
   2-phospho-D-glycerate ⇌ 3-phospho-D-glycerate  (cytosol)
   Genes: PGAM2 or PGAM1 or BPGM or PGAM4
   Evidence: PMID 254224, 28245076, 28245077

38. RCR10277, EC 5.3.1.9
   beta-D-glucose-6-phosphate ⇌ glucose-6-phosphate  (cytosol)
   Genes: GPI

39. RCR10146, EC 5.4.2.2, 5.4.2.5, 5.4.2.6, 5.2.2.2
   glucose-1-phosphate ⇌ glucose-6-phosphate  (cytosol)
   Genes: PGM5 or PGM1 or PGM2
   Evidence: PMID 4829444

40. RCR14185, EC 5.3.1.9
   fructose-6-phosphate ⇌ glucose-6-phosphate  (cytosol)
   Genes: GPI
   Evidence: PMID 19064002, 2241164, 8530082

41. RCR10285, EC 4.1.1.9
   malonyl-CoA → acetyl-CoA + CO2  (cytosol)
   Genes: MLYCD

42. RCR10352, EC 4.2.1.3
   cis-aconitate + H2O ⇌ isocitrate  (mitochondrion)
   Genes: ACO1 or ACO2

43. RCR10349, EC 1.1.1.41
   isocitrate + NAD+ → AKG + CO2 + H+ + NADH  (mitochondrion)
   Genes: IDH3A or IDH3B or IDH3G

44. RCR10353, EC 1.2.4.2
   AKG + lipoamide → CO2 + S-succinyldihydrolipoamide  (mitochondrion)
   Genes: DLD and DLST and (OGDH or OGDHL)

45. RCR11664, EC 1.2.4.2
   AKG + thiamin-PP → 3-carboxy-1-hydroxypropyl-ThPP + CO2  (mitochondrion)
   Genes: DLD and DLST and (OGDH or OGDHL)

46. RCR11672, EC 1.2.4.2
   3-carboxy-1-hydroxypropyl-ThPP + lipoamide → S-succinyldihydrolipoamide + thiamin-PP  (mitochondrion)
   Genes: DLD and DLST and (OGDH or OGDHL)

47. RCR11671, EC 1.2.4.2
   AKG + CoA + NAD+ → CO2 + H+ + NADH + succinyl-CoA  (mitochondrion)
   Genes: DLD and DLST and (OGDH or OGDHL)

48. RCR10350, EC 1.1.1.42
   isocitrate + NADP+ → AKG + CO2 + H+ + NADPH  (mitochondrion)
   Genes: IDH1 or IDH2

49. RCR11668, EC 1.1.1.42
   H+ + NADPH + oxalosuccinate ⇌ isocitrate + NADP+  (mitochondrion)
   Genes: IDH1 or IDH2

50. RCR11669, EC 1.1.1.42
   H+ + NADH + oxalosuccinate ⇌ isocitrate + NAD+  (mitochondrion)
   Genes: IDH1 or IDH2

51. RCR10354, EC 1.1.1.27
   glyoxalate + H2O + NAD+ → H+ + NADH + oxalate  (cytosol)
   Genes: LDHB or LDHC or LDHD or UEVLD or LDHAL6B or LDHAL6A
   Evidence: PMID 12768081, 9038835, 9604807, 9783918

52. RCR10445, EC 3.6.1.7
   1,3-bisphospho-D-glycerate + H2O → 3-phospho-D-glycerate + Pi  (cytosol)
   Genes: ACYP1 or ACYP2

53. RCR10460, EC 6.2.1.17, 6.2.1.1, 3.1.2.2
   AMP + PPi + propanoyl-CoA ⇌ ATP + CoA + propanoate  (cytosol)
   Genes: ACSS2 or ACSS1 or ACSS3
   Evidence: PMID 10843999, 12623130

54. RCR11091, EC 6.2.1.1, 6.2.1.17
   ATP + propanoate ⇌ PPi + propinol adenylate  (cytosol)
   Genes: ACSS2 or ACSS1 or ACSS3

55. RCR11090, EC 6.2.1.17, 6.2.1.1
   AMP + propanoyl-CoA ⇌ CoA + propinol adenylate  (cytosol)
   Genes: ACSS2 or ACSS1 or ACSS3

56. RCR10461, EC 1.2.7.2
   2-oxobutyrate + CoA + NAD+ → CO2 + H+ + NADH + propanoyl-CoA  (mitochondrion)

57. RCR11088, EC 1.3.99.3
   FAD + propanoyl-CoA ⇌ acrylyl-CoA + FADH2  (mitochondrion)
   Genes: ACADM or ACADS or ACAD11 or ACADSB or ACAD9 or ACAD8 or ACAD10
   Evidence: PMID 12359132, 12359260, 15560374, 2565344, 3035565, 7698750, 8276399

58. RCR14211, EC 6.2.1.17
   AMP + PPi + propanoyl-CoA ⇌ ATP + CoA + propanoate  (mitochondrion)
   Genes: ACSS2 or ACSS1 or ACSS3
   Evidence: PMID 11150295

59. RCR14213, EC 6.2.1.1, 6.2.1.17
   ATP + propanoate ⇌ PPi + propinol adenylate  (mitochondrion)
   Genes: ACSS2 or ACSS1 or ACSS3

60. RCR10462, EC 1.2.1.18, 1.2.1.27
   3-oxopropanoate + CoA + NAD+ → acetyl-CoA + CO2 + H+ + NADH  (mitochondrion)
   Genes: ALDH6A1

61. RCR10464, EC 3.1.2.4
   3-hydroxypropionyl-CoA + H2O → CoA + hydracrylate  (mitochondrion)
   Genes: HIBCH

62. RCR10466, EC 6.2.1.16
   acetoacetate + ATP + CoA → acetoacetyl-CoA + AMP + PPi  (cytosol)
   Genes: AACS
   Evidence: PMID 12623130

63. RCR10467, EC 1.1.1.30
   (R)-3-hydroxybutanoate + NAD+ ⇌ acetoacetate + H+ + NADH  (mitochondrion)
   Genes: BDH1 or BDH2
   Evidence: PMID 1639787, 8679568

64. RCR10601, EC 1.1.1.42
   oxalosuccinate → AKG + CO2  (cytosol)
   Genes: IDH1 or IDH2

65. RCR10602, EC 1.1.1.42
   oxalosuccinate → AKG + CO2  (compartment p)
   Genes: IDH1 or IDH2

66. RCR10603, EC 2.3.3.8
   ATP + citrate + CoA → acetyl-CoA + ADP + OAA + Pi  (cytosol)
   Genes: ACLY
   Evidence: PMID 2295639

67. RCR10283, EC 4.1.1.32
   GTP + OAA → CO2 + GDP + PEP  (cytosol)
   Genes: PCK1
   Evidence: PMID 17211624, 17888579, 17888580, 8325643

68. RCR10276, EC 2.7.1.40
   ADP + PEP → ATP + pyruvate  (cytosol)
   Genes: PKM or PKLR or HCN3 or TMEM54

69. RCR10443, EC 4.2.1.11
   2-phospho-D-glycerate ⇌ H2O + PEP  (cytosol)
   Genes: ENO1 or ENO2 or ENO3
   Evidence: PMID 5939, 6626557

70. RCR11073, EC 2.7.1.40
   CDP + PEP → CTP + pyruvate  (cytosol)
   Genes: PKM or PKLR

71. RCR10604, EC 1.1.1.42
   H+ + NADPH + oxalosuccinate ⇌ isocitrate + NADP+  (compartment p)
   Genes: IDH1 or IDH2

72. RCR11022, EC 1.2.1.5
   acetaldehyde + H2O + NADP+ → acetate + H+ + NADPH  (cytosol)
   Genes: ALDH3A1 or ALDH1A3 or ALDH3B1 or ALDH3B2
   Evidence: PMID 12616643

73. RCR11023, EC 1.2.1.3
   acetaldehyde + H2O + NAD+ → acetate + H+ + NADH  (mitochondrion)
   Genes: ALDH2 or ALDH9A1 or ALDH3A2 or ALDH7A1 or ALDH1B1
   Evidence: PMID 18983992, 18983993, 19382904, 19382905

74. RCR11025, EC 5.4.2.1, 5.4.2.4
   1,3-bisphospho-D-glycerate → 2,3-bisphospho-D-glycerate  (cytosol)
   Genes: PGAM2 or PGAM1 or BPGM or PGAM4

75. RCR11026, EC 3.1.3.13
   2,3-bisphospho-D-glycerate + H2O → 3-phospho-D-glycerate + Pi  (cytosol)
   Genes: BPGM
   Evidence: PMID 15949708, 17052986

76. RCR11027, EC 1.2.1.12
   1,3-bisphospho-D-glycerate + H+ + NADH ⇌ GAP + NAD+ + Pi  (cytosol)
   Genes: GAPDH or GAPDHS
   Evidence: PMID 10714828

77. RCR14183, EC 4.1.2.13
   DHAP + GAP ⇌ fructose-1,6-bisphosphate  (cytosol)
   Genes: ALDOA or ALDOC or ALDOB
   Evidence: PMID 12626877, 6765112

78. RCR14186, EC 5.3.1.1
   DHAP ⇌ GAP  (cytosol)
   Genes: TPI1
   Evidence: PMID 18456264, 18840520, 2579079, 999837

79. RCR11081, EC 1.2.1.3
   H2O + lactaldehyde + NAD+ → H+ + L-lactate + NADH  (mitochondrion)
   Genes: ALDH2 or ALDH9A1 or ALDH3A2 or ALDH7A1 or ALDH1B1

80. RCR11089, EC 4.1.1.9
   malonyl-CoA → acetyl-CoA + CO2  (mitochondrion)
   Genes: MLYCD

81. RCR11094
   H+ + malonyl-CoA + NADPH ⇌ H2O + NADP+ + 3-oxopropionyl-CoA  (mitochondrion)

82. RCR11095, EC 1.1.1.-
   3-hydroxypropionyl-CoA + NADP+ ⇌ H+ + NADPH + 3-oxopropionyl-CoA  (mitochondrion)

83. RCR11098, EC 1.3.99.3
   butyryl-CoA + FAD → crotonyl-CoA + FADH2  (mitochondrion)
   Genes: ACADM or ACADS or ACAD11 or ACADSB or ACAD9 or ACAD8 or ACAD10
   Evidence: PMID 2565344

84. RCR11659, EC 1.1.1.42
   oxalosuccinate → AKG + CO2  (mitochondrion)
   Genes: IDH1 or IDH2

85. RCR11666, EC 1.1.1.79, 1.1.1.81
   H+ + hydroxypyruvate + NADPH → glycerate + NADP+  (cytosol)
   Genes: GRHPR

86. RCR11681
   ATP + glycerate → 2-phospho-D-glycerate + ADP  (cytosol)

87. RCR11675, EC 2.7.1.3
   ATP + D-xylulose → ADP + D-xylulose-1-phosphate  (cytosol)
   Genes: KHK

88. RCR14483, EC 4.1.2.13
   D-xylulose-1-phosphate ⇌ DHAP + glycolaldehyde  (cytosol)
   Genes: ALDOA or ALDOC or ALDOB

89. RCR14182, EC 4.1.2.13
   DHAP + erythrose-4-phosphate → sedoheptulose-1,7-bisphosphate  (cytosol)
   Genes: ALDOA or ALDOC or ALDOB

90. RCR14210
   DHAP → methylglyoxal + Pi  (cytosol)
   Genes: AUH
   Evidence: PMID 1537826, 16037240, 8853285

91. RCR11024, EC 1.2.1.49
   H2O + methylglyoxal + NADP+ → H+ + NADPH + pyruvate  (cytosol)
   Genes: PTGR3
   Evidence: PMID 20958, 4383524, 4391087, 6014, 7107625, 7107626, 7144586, 7763257, 7993370

92. RCR11066, EC 4.4.1.5
   GSH + methylglyoxal → (R)-S-lactoylglutathione  (cytosol)
   Genes: GLO1 or GLOD4

93. RCR10284, EC 1.1.1.1
   (R)-S-lactoylglutathione + H+ + NADH ⇌ D-lactaldehyde + GSH + NAD+  (cytosol)
   Genes: ADH5 or ADH7 or ADHFE1 or ADH6 or ADH4 or ADH1B or ADH1C or ADH1A

94. RCR11080, EC 1.2.1.3
   D-lactaldehyde + H2O + NAD+ → D-lactate + H+ + NADH  (cytosol)
   Genes: ALDH2 or ALDH9A1 or ALDH3A2 or ALDH7A1 or ALDH1B1

95. RCR21043, EC 1.1.2.4
   D-lactate [cytosol] + 2 ferricytochrome C [mitochondrion] → 2 ferrocytochrome C [mitochondrion] + 2 H+ [cytosol] + pyruvate [cytosol]
   Genes: LDHD or CYB5D1

96. RCR11069, EC 3.1.2.6
   (R)-S-lactoylglutathione + H2O → D-lactate + GSH  (cytosol)
   Genes: HAGH or HAGHL

97. RCR11067, EC 1.1.1.21
   H+ + methylglyoxal + NADH → lactaldehyde + NAD+  (cytosol)
   Genes: AKR1B1 or AKR1B10

98. RCR11079, EC 1.2.1.4, 1.2.1.5
   H2O + lactaldehyde + NAD+ → H+ + L-lactate + NADH  (cytosol)
   Genes: ALDH3A1 or ALDH9A1 or ALDH3A2 or ALDH7A1 or ALDH1A3 or ALDH3B1 or ALDH3B2

99. RCR11677, EC 1.2.1.4, 1.2.1.5
   glycolaldehyde + H2O + NAD+ → glycolate + H+ + NADH  (cytosol)
   Genes: ALDH3A1 or ALDH9A1 or ALDH3A2 or ALDH7A1 or ALDH1A3 or ALDH3B1 or ALDH3B2
   Evidence: PMID 11434452

100. RCR11678
   hydroxypyruvate → CO2 + glycolaldehyde  (mitochondrion)

101. RCR11679, EC 1.2.1.3
   glycolaldehyde + H2O + NAD+ → glycolate + H+ + NADH  (mitochondrion)
   Genes: ALDH2 or ALDH9A1 or ALDH3A2 or ALDH7A1 or ALDH1B1
   Evidence: PMID 11434452, 9038835

102. RCR11682, EC 1.1.1.79, 1.1.1.81
   H+ + hydroxypyruvate + NADH → glycerate + NAD+  (cytosol)
   Genes: GRHPR

103. RCR14188, EC 5.3.1.9
   beta-D-glucose-6-phosphate ⇌ fructose-6-phosphate  (cytosol)
   Genes: GPI

104. RCR14180, EC 2.7.1.11
   ATP + fructose-6-phosphate → ADP + fructose-1,6-bisphosphate  (cytosol)
   Genes: PFKP or PFKL or PFKM or CFAP410

105. RCR14181, EC 2.7.1.11
   fructose-6-phosphate + UTP → fructose-1,6-bisphosphate + UDP  (cytosol)
   Genes: PFKP or PFKL or PFKM or CFAP410

106. RCR14189, EC 1.1.1.22
   H2O + 2 NAD+ + UDP-glucose → 2 H+ + 2 NADH + UDP-glucuronate  (cytosol)
   Genes: UGDH
   Evidence: PMID 9296457, 9737970

107. RCR14192, EC 2.4.1.11
   UDP-glucose → UDP + glycogen  (cytosol)
   Genes: GYS1 or PPP1R3C or PPP1R3B or GYS2

108. RCR14212, EC 4.1.1.9
   malonyl-CoA → acetyl-CoA + CO2  (compartment p)
   Genes: MLYCD

109. RCR11099, EC 2.3.3.10
   acetoacetyl-CoA + acetyl-CoA + H2O → CoA + HMG-CoA  (compartment p)
   Genes: HMGCS1 or HMGCS2

110. RCR10145, EC 2.7.1.1, 2.7.1.2, 2.7.1.147
   ATP + glucose → ADP + glucose-6-phosphate  (cytosol)
   Genes: GCK or HK2 or HK3 or HK1 or ADPGK or HKDC1

111. RCR11032, EC 2.4.1.18
   glycogenin G11 → glycogenin G4G7  (cytosol)
   Genes: GBE1
   Evidence: PMID 8463281

112. RCR11033, EC 2.4.1.1
   glycogenin G4G7 + 3 Pi → 3 glucose-1-phosphate + glycogenin G4G4  (cytosol)
   Genes: PYGB or PYGL or PYGM
   Evidence: PMID 3346228

113. RCR11034, EC 2.4.1.25
   glycogenin G4G4 → glycogenin G7G1  (cytosol)
   Genes: AGL

114. RCR11035, EC 3.2.1.33
   glycogenin G7G1 + H2O → glucose + glycogenin G7  (cytosol)
   Genes: AGL

115. RCR11036, EC 2.4.1.1
   glycogenin G7 + 7 Pi → 7 glucose-1-phosphate + glycogenin  (cytosol)
   Genes: PYGB or PYGL or PYGM
   Evidence: PMID 12133002, 4475632, 5810070

116. RCR14190, EC 2.4.1.186
   glycogenin + 8 UDP-glucose → glycogenin G8 + 8 UDP  (cytosol)
   Genes: GYG1 or GYG2

117. RCR14191, EC 2.4.1.11
   glycogenin G8 + 3 UDP-glucose → glycogenin G11 + 3 UDP  (cytosol)
   Genes: GYG1 or GYS1 or GYS2 or GYG2

118. RCR11651, EC 6.2.1.5
   CoA + GTP + itaconate ⇌ GDP + itaconyl-CoA + Pi  (mitochondrion)
   Genes: SUCLG1 and (SUCLG2 or SUCLA2)
   Evidence: PMID 13783048

119. RCR11652, EC 6.2.1.5
   ADP + itaconyl-CoA + Pi ⇌ ATP + CoA + itaconate  (mitochondrion)
   Genes: SUCLG1 and (SUCLG2 or SUCLA2)
   Evidence: PMID 13783048

120. RCR11654, EC 6.2.1.5
   ADP + mesaconyl-CoA + Pi ⇌ ATP + CoA + mesaconate  (mitochondrion)
   Genes: SUCLG1 and (SUCLG2 or SUCLA2)
   Evidence: PMID 13783048

121. RCR11655, EC 6.2.1.5
   CoA + GTP + mesaconate ⇌ GDP + mesaconyl-CoA + Pi  (mitochondrion)
   Genes: SUCLG1 and (SUCLG2 or SUCLA2)
   Evidence: PMID 13783048

Genes: ACSS2, ACO1, IREB2, LDHB, LDHC, UEVLD, LDHAL6B, LDHAL6A, FH, ACO2, ACSS1, ACSS3, GCK, HK2, HK3, HK1, ADPGK, HKDC1, PGM5, PGM1, PGM2, ALDH3A1, ALDH1A3, ALDH3B1, ALDH3B2, MDH1, MDH1B, PGK1, PGK2, MIA3, CRISP3, PDHA1, PDHA2, PDHB, DLAT, DLD, PKM, PKLR, HCN3, TMEM54, GPI, ME3, ME2, PCK1, ADH5, ADH7, ADHFE1, ADH6, ADH4, ADH1B, ADH1C, ADH1A, MLYCD, IDH3A, IDH3B, IDH3G, IDH1, IDH2, DLST, OGDH, OGDHL, LDHD, ENO1, ENO2, ENO3, PGAM2, PGAM1, BPGM, PGAM4, ACYP1, ACYP2, ALDH6A1, HIBCH, ACAT2, AACS, BDH1, BDH2, ACLY, ALDH2, ALDH9A1, ALDH3A2, ALDH7A1, ALDH1B1, PTGR3, GAPDH, GAPDHS, GBE1, PYGB, PYGL, PYGM, AGL, GLO1, GLOD4, AKR1B1, AKR1B10, HAGH, HAGHL, ME1, RWDD2A, PC, LDHA, ACADM, ACADS, ACAD11, ACADSB, ACAD9, ACAD8, ACAD10, HMGCS1, HMGCS2, SUCLG1, SUCLG2, SUCLA2, OXCT1, OXCT2, MDH2, CS, GRHPR, CLYBL, SDHA, SDHB, SDHC, SDHD, KHK, PFKP, PFKL, PFKM, CFAP410, ALDOA, ALDOC, ALDOB, TPI1, UGDH, GYG1, GYG2, GYS1, GYS2, PPP1R3C, PPP1R3B, AUH, CYB5D1

Subsystem: Central carbon metabolism